A KEGG organism pathway
Organism: Methanobacterium sp. MB1 (Prokaryotes > Archaea > Methanobacteriota > Methanobacterium)
Projected from a reference pathway through KEGG orthologs, so not all of it need apply to this organism.

[Reactions]
Biotin => Biotinyl-5'-AMP. ATP + Biotin <=> Diphosphate + Biotinyl-5'-AMP (R01074, EC 6.3.4.15). Catalysed by BirA family transcriptional regulator, biotin operon repressor / biotin---[acetyl-CoA-carboxylase] ligase: MBMB1_0763.
Biotinyl-5'-AMP => Holo-[carboxylase]. Biotinyl-5'-AMP + Apo-[carboxylase] <=> AMP + Holo-[carboxylase] (R05145, EC 6.3.4.15). Catalysed by BirA family transcriptional regulator, biotin operon repressor / biotin---[acetyl-CoA-carboxylase] ligase: MBMB1_0763.

Name of this pathway: Biotin metabolism - Methanobacterium sp. MB1
KEGG pathway meth00780
Class: Metabolism > Metabolism of cofactors and vitamins
